Generated by homology with MetaCyc database (JunGeng/Microbiota-D3): type IV lipoteichoic acid biosynthesis (S. pneumoniae)
Organism: an organism or community that the file does not name
3 reactions and 3 genes.

1. 1,2-diacylglycerol 3-alpha-glucosyltransferase;alpha-monoglucosyldiacylglycerol synthase, EC 2.4.1.337
   UDP-alpha-D-glucose + 1,2-Diacyl-sn-glycerol => 1,2-Diacyl-3-O-(alpha-D-glucopyranosyl)-sn-glycerol + H+ + UDP  (system)
   Genes: WP_076631931.1

2. D-alanine carrier protein:PG D-alanyltransferase
   D-Ala-DltC + L-1-PHOSPHATIDYL-GLYCEROL => 1-Phosphatidyl-2-O-D-Ala-Glycerol + ACP  (system)
   Genes: WP_076631959.1

3. D-alanine--[D-alanyl carrier protein] ligase;D-alanine--[D-alanine carrier protein] ligase, EC 6.2.1.54
   ATP + D-alanine + ACP => AMP + D-Ala-DltC + diphosphate  (system)
   Genes: WP_041821006.1

Genes: WP_076631959.1, WP_041821006.1, WP_076631931.1